De Novo Triacylglycerol Biosynthesis TG(i-20:0/16:0/16:0) (SMP0103779, PW104819)

Organism: Mus musculus
Category: Metabolic
Propagated by homology from PW040891

Description:
A triglyceride (TG, triacylglycerol, TAG, or triacylglyceride) is an ester derived from glycerol and three fatty acids. Triglycerides are the main constituents of body fat in humans and other animals, as well as vegetable fat. They are also present in the blood to enable the bidirectional transference of adipose fat and blood glucose from the liver, and are a major component of human skin oils (Wikipedia). De novo biosynthesis of triglycerides is also known as the phosphatidic acid pathway, and it is mainly associated with the liver and adipose tissue. All membrane-localized enzymes are coloured dark green in the image. First, dihydroxyacetone phosphate (or glycerone phosphate) from glycolysis is used by the cytosolic enzyme glycerol-3-phosphate dehydrogenase [NAD(+)] to synthesize sn-glycerol 3-phosphate. Second, the mitochondrial outer membrane enzyme glycerol-3-phosphate acyltransferase esterifies an acyl-group to the sn-1 position of sn-glycerol 3-phosphate to form 1-acyl-sn-glycerol 3-phosphate (lysophosphatidic acid or LPA). The next three steps are localized to the endoplasmic reticulum membrane. The enzyme 1-acyl-sn-glycerol-3-phosphate acyltransferase converts LPA into phosphatidic acid (1,2-diacyl-sn-glycerol 3-phosphate) by esterifying an acyl-group to the sn-2 position of the glycerol backbone. Next, magnesium-dependent phosphatidate phosphatase catalyzes the conversion of phosphatidic acid into diacylglycerol. Last, the enzyme diacylglycerol O-acyltransferase synthesizes triacylglycerol from diacylglycerol and a fatty acyl-CoA.

Reactions and transport:
1. NADH + Dihydroxyacetone phosphate + Hydrogen Ion => NAD + Glycerol 3-phosphate; catalysed by Glycerol-3-phosphate dehydrogenase [NAD(+)], cytoplasmic (Gpd1)
2. Isoeicosanoyl-CoA + Glycerol 3-phosphate => Coenzyme A + LPA(i-20:0/0:0); catalysed by Glycerol-3-phosphate acyltransferase 1, mitochondrial (Gpam)
3. Transport: LPA(i-20:0/0:0) [Mitochondrial Outer Membrane] => LPA(i-20:0/0:0) [Endoplasmic Reticulum Membrane]
4. LPA(i-20:0/0:0) + Palmityl-CoA => Coenzyme A + PA(i-20:0/16:0); catalysed by 1-acyl-sn-glycerol-3-phosphate acyltransferase beta (Agpat2)
5. PA(i-20:0/16:0) + Water => DG(i-20:0/16:0/0:0) + Phosphate; catalysed by Phosphatidate phosphatase LPIN1 (Lpin1)
6. Palmityl-CoA + DG(i-20:0/16:0/0:0) => Coenzyme A + TG(i-20:0/16:0/16:0); catalysed by Diacylglycerol O-acyltransferase 1 (Dgat1)

Linked pathways:
Glycolysis via Dihydroxyacetone phosphate

Proteins:
Diacylglycerol O-acyltransferase 1 (Dgat1, Q9Z2A7); Glycerol-3-phosphate acyltransferase 1, mitochondrial (Gpam, Q61586); Phosphatidate phosphatase LPIN1 (Lpin1, Q91ZP3); 1-acyl-sn-glycerol-3-phosphate acyltransferase beta (Agpat2, Q8K3K7); Glycerol-3-phosphate dehydrogenase [NAD(+)], cytoplasmic (Gpd1, P13707)

Metabolites:
Coenzyme A; DG(i-20:0/16:0/0:0); Dihydroxyacetone phosphate; Glycerol 3-phosphate; Hydrogen Ion; Isoeicosanoyl-CoA; LPA(i-20:0/0:0); NAD; NADH; PA(i-20:0/16:0); Palmityl-CoA; Phosphate; TG(i-20:0/16:0/16:0); Water

References:
PMID 8944226